O-glycan degradation in Salmonella enterica subsp enterica serovar 4512i str CVM23701
Subsystem of AGORA2 Salmonella enterica subsp enterica serovar 4512i str CVM23701, a genome-scale metabolic model of Salmonella enterica subsp enterica serovar 4512i str CVM23701, version 2.01. It holds 5 reactions and 4 genes.

1. GD1b synthase
   CMP-N-acetyl-beta-neuraminate(2-) + ganglioside GM1 ⇌ CMP + GD1b + H+  (cytosol)
   Genes: SE451236_RS08220 or WP_000348074.1

2. GD2 synthase
   N-Acetyl-D-galactosaminyl-1,4-beta-N-acetylneuraminyl-2,3-alpha-D- galactosyl-1,4-beta-D-glucosylceramide + CMP-N-acetyl-beta-neuraminate(2-) ⇌ CMP + GD2 + H+  (cytosol)
   Genes: SE451236_RS08220 or WP_000348074.1

3. GQ1 synthase
   CMP-N-acetyl-beta-neuraminate(2-) + GT1a ⇌ CMP + GQ1 + H+  (cytosol)
   Genes: SE451236_RS08220 or WP_000348074.1

4. GT1b synthase
   CMP-N-acetyl-beta-neuraminate(2-) + N-acetylneuraminosyl-D-galactosyl-N-acetyl-D-galactosaminyl-(N-acetylneuraminosyl)-D-galactosyl-D-glucosylceramide dianion ⇌ CMP + GT1b + H+  (cytosol)
   Genes: SE451236_RS08220 or WP_000348074.1

5. Sialidase, Cytosol (Neu2)
   GT1b + H2O → N-acetylneuraminate + GD1b  (cytosol)
   Genes: SE451236_RS02015 or WP_000871560.1
   MetaNetX MNXR85310

Genes: SE451236_RS08220, WP_000348074.1, SE451236_RS02015, WP_000871560.1